De Novo Triacylglycerol Biosynthesis TG(i-22:0/i-12:0/16:0) (PW150808)

Organism: Mus musculus
Category: Metabolic
Propagated by homology from PW043010

Summary
A triglyceride (TG, triacylglycerol, TAG, or triacylglyceride) is an ester derived from glycerol and three fatty acids. Triglycerides are the main constituents of body fat in humans and other animals, as well as vegetable fat. They are also present in the blood to enable the bidirectional transference of adipose fat and blood glucose from the liver, and are a major component of human skin oils. (Wikipedia) De novo biosynthesis of triglycerides is also known as the phosphatidic acid pathway, and it is mainly associated with the liver and adipose tissue. All membrane-localized enzymes are coloured dark green in the image. First, dihydroxyacetone phosphate (or glycerone phosphate) from glycolysis is used by the cytosolic enzyme glycerol-3-phosphate dehydrogenase [NAD(+)] to synthesize sn-glycerol 3-phosphate. Second, the mitochondrial outer membrane enzyme glycerol-3-phosphate acyltransferase esterifies an acyl-group to the sn-1 position of sn-glycerol 3-phosphate to form 1-acyl-sn-glycerol 3-phosphate (lysophosphatidic acid or LPA). The next three steps are localized to the endoplasmic reticulum membrane. The enzyme 1-acyl-sn-glycerol-3-phosphate acyltransferase converts LPA into phosphatidic acid (1,2-diacyl-sn-glycerol 3-phosphate) by esterifying an acyl-group to the sn-2 position of the glycerol backbone. Next, magnesium-dependent phosphatidate phosphatase catalyzes the conversion of phosphatidic acid into diacylglycerol. Last, the enzyme diacylglycerol O-acyltransferase synthesizes triacylglycerol from diacylglycerol and a fatty acyl-CoA.

Reactions among these elements
1. Dihydroxyacetone phosphate + NADH => Glycerol 3-phosphate + NAD; enzyme: Glycerol-3-phosphate dehydrogenase [NAD(+)], cytoplasmic (Gpd1)
2. Isodocosanoyl-CoA + Glycerol 3-phosphate => Coenzyme A + LysoPA(i-22:0/0:0); enzyme: Glycerol-3-phosphate acyltransferase (Gpam)
3. LysoPA(i-22:0/0:0) + Isododecanoyl-CoA => Coenzyme A + PA(i-22:0/i-12:0); enzyme: 1-Acyl-sn-glycerol-3-phosphate acyltransferase (Agpat2)
4. PA(i-22:0/i-12:0) + Water => DG(i-22:0/i-12:0/0:0) + Phosphate; enzyme: Phosphatidate phosphatase (Lpin1)

Proteins
Glycerol-3-phosphate dehydrogenase [NAD(+)], cytoplasmic (Gpd1, P13707)

Metabolites
Coenzyme A; DG(i-22:0/i-12:0/0:0); Dihydroxyacetone phosphate; Glycerol 3-phosphate; Hydrogen Ion; Isodocosanoyl-CoA; Isododecanoyl-CoA; LysoPA(i-22:0/0:0); NAD; NADH; PA(i-22:0/i-12:0); Phosphate; TG(i-22:0/i-12:0/16:0); Water